1199191.3 (emmamglass/PATHGENN): Glutathione metabolism
Organism: Legionella pneumophila subsp. pneumophila str. Thunder Bay
10 reactions and 20 genes.
The model file names no subsystems; reactions are grouped by the subsystem or pathway that their identifiers have in BiGG, VMH, KEGG or MetaCyc, so a group may be only a fragment of its pathway.
Identifiers like lpn:lpg0578 are KEGG genes, often of other species, which seem to stand in for this genome's matching genes.

1. Glutathione Reductase (Nadph) (rxn32133_c), EC 1.6.4.2, 1.8.1.7
   Oxidized glutathione + NADPH + H+ ⇌ NADP + 2 GSH  (cytosol)
   Genes: lpn:lpg0578 or llm:llmg_2331 or mzh:Mzhil_1631

2. Glutathione:L-Amino-Acid 5-Glutamyltransferase (rxn05952_c), EC 2.3.2.2
   L-Amino acid + GSH ⇌ (5-L-Glutamyl)-L-amino acid + Cys-Gly  (cytosol)
   Genes: amd:AMED_0106 or lpn:lpg0549

3. L-cysteinylglycine dipeptidase (rxn32991_c), EC 3.4.11.1, 3.4.11.2, 3.4.11.23
   Cys-Gly + H2O ⇌ Glycine + L-Cysteine  (cytosol)
   Genes: lpn:lpg2809 or nur:ATY38_14835 or lpn:lpg2634 or lpn:lpg1497 or lpn:lpg2631

4. Glutathione Synthase (rxn27892_c), EC 6.3.2.3
   Glycine + gamma-Glutamylcysteine + ATP → ADP + Phosphate + GSH + H+  (cytosol)
   Genes: lpu:LPE509_01339

5. Glutathione Gamma-Glutamylaminopeptidase (rxn33431_c), EC 2.3.2.2, 3.4.19.13
   H2O + GSH ⇌ L-Glutamate + Cys-Gly  (cytosol)
   Genes: amd:AMED_0106 or lpn:lpg0549

6. Gamma-Glutamylcysteine Synthetase (rxn27893_c), EC 6.3.2.2
   L-Cysteine + ATP + L-Glutamate → ADP + Phosphate + H+ + gamma-Glutamylcysteine  (cytosol)
   Genes: lpu:LPE509_02602 or lpn:lpg2719 or cia:BEN51_09630 or lpn:lpg1847 or deu:DBW_0408

7. (5-Glutamyl)-peptide:amino-acid 5-glutamyltransferase (rxn11997_c), EC 2.3.2.2
   R-S-Glutathione + H2O ⇌ R-S-Cysteinylglycine + L-Glutamate  (cytosol)
   Genes: amd:AMED_0106 or lpn:lpg0549

8. Cytosol Aminopeptidase (rxn31689_c), EC 3.4.11.1, 3.4.11.2, 3.4.11.23
   R-S-Cysteinylglycine + H2O ⇌ R-S-Alanine + Glycine  (cytosol)
   Genes: lpn:lpg2809 or nur:ATY38_14835 or lpn:lpg2634 or lpn:lpg1497 or lpn:lpg2631

9. S-adenosylmethioninamine:cadaverine 3-aminopropyltransferase (rxn12049_c), EC 2.5.1.16
   Cadaverine + S-Adenosylmethioninamine ⇌ Aminopropylcadaverine + H+ + 5-Methylthioadenosine  (cytosol)
   Genes: cohn:KCTCHS21_35420 or lha:LHA_1447

10. Isocitrate Dehydrogenase (Nadp+) (rxn33806_c), EC 1.1.1.42
   NADP + Isocitrate → NADPH + CO2 + 2-Oxoglutarate  (cytosol)
   Genes: lpm:LP6_0800 or btr:BT_2082

Genes: lpn:lpg0578, llm:llmg_2331, mzh:Mzhil_1631, lpu:LPE509_01339, lpu:LPE509_02602, lpn:lpg2719, cia:BEN51_09630, lpn:lpg1847, deu:DBW_0408, lpn:lpg2809, nur:ATY38_14835, lpn:lpg2634, lpn:lpg1497, lpn:lpg2631, amd:AMED_0106, lpn:lpg0549, cohn:KCTCHS21_35420, lha:LHA_1447, lpm:LP6_0800, btr:BT_2082